A KEGG organism pathway
Organism: Escherichia coli LF82 (Prokaryotes > Bacteria > Enterobacteria > Escherichia)
The steps and any description are KEGG's general ones. This genome's genes are matched to them by orthology.

[Reaction sequence 1]
Step 1: Acetyl-[acyl-carrier protein] + Malonyl-[acyl-carrier protein] => Acetoacetyl-[acp]. Acetyl-[acyl-carrier protein] + Malonyl-[acyl-carrier protein] <=> Acetoacetyl-[acp] + CO2 + Acyl-carrier protein (R04355, EC 2.3.1.179, 2.3.1.41). Catalysed by 3-oxoacyl-[acyl-carrier-protein] synthase I: fabB (LF82_0605); 3-oxoacyl-[acyl-carrier-protein] synthase II: fabF (LF82_0607).
Step 2: Acetoacetyl-[acp] <=> (3R)-3-Hydroxybutanoyl-[acyl-carrier protein]. (3R)-3-Hydroxybutanoyl-[acyl-carrier protein] + NADP+ <=> Acetoacetyl-[acp] + NADPH + H+ (R04533, EC 1.1.1.100). Catalysed by 3-oxoacyl-[acyl-carrier protein] reductase: fabG (LF82_0608).
Step 3: (3R)-3-Hydroxybutanoyl-[acyl-carrier protein] <=> But-2-enoyl-[acyl-carrier protein]. (3R)-3-Hydroxybutanoyl-[acyl-carrier protein] <=> But-2-enoyl-[acyl-carrier protein] + H2O (R04428, EC 4.2.1.59). Catalysed by 3-hydroxyacyl-[acyl-carrier protein] dehydratase / trans-2-decenoyl-[acyl-carrier protein] isomerase: fabA (LF82_0604); 3-hydroxyacyl-[acyl-carrier-protein] dehydratase: fabZ (LF82_0612).
Step 4: But-2-enoyl-[acyl-carrier protein] <=> Butyryl-[acp]. Butyryl-[acp] + NAD+ <=> But-2-enoyl-[acyl-carrier protein] + NADH + H+ (R04429, EC 1.3.1.9). Catalysed by enoyl-[acyl-carrier protein] reductase I: fabi (LF82_0610). Alternatively: Butyryl-[acp] + NADP+ <=> But-2-enoyl-[acyl-carrier protein] + NADPH + H+ (R04430, EC 1.3.1.10). Catalysed by enoyl-[acyl-carrier protein] reductase I: fabi.
Step 5: Butyryl-[acp] + Malonyl-[acyl-carrier protein] => 3-Oxohexanoyl-[acp]. Butyryl-[acp] + Malonyl-[acyl-carrier protein] <=> 3-Oxohexanoyl-[acp] + CO2 + Acyl-carrier protein (R04952, EC 2.3.1.179, 2.3.1.41). Catalysed by 3-oxoacyl-[acyl-carrier-protein] synthase I: fabB; 3-oxoacyl-[acyl-carrier-protein] synthase II: fabF.
Step 6: 3-Oxohexanoyl-[acp] <=> (3R)-3-Hydroxyhexanoyl-[acyl-carrier protein]. (3R)-3-Hydroxyhexanoyl-[acyl-carrier protein] + NADP+ <=> 3-Oxohexanoyl-[acp] + NADPH + H+ (R04953, EC 1.1.1.100). Catalysed by 3-oxoacyl-[acyl-carrier protein] reductase: fabG.
Step 7: (3R)-3-Hydroxyhexanoyl-[acyl-carrier protein] <=> trans-Hex-2-enoyl-[acp]. (3R)-3-Hydroxyhexanoyl-[acyl-carrier protein] <=> trans-Hex-2-enoyl-[acp] + H2O (R04954, EC 4.2.1.59). Catalysed by 3-hydroxyacyl-[acyl-carrier protein] dehydratase / trans-2-decenoyl-[acyl-carrier protein] isomerase: fabA; 3-hydroxyacyl-[acyl-carrier-protein] dehydratase: fabZ.
Step 8: trans-Hex-2-enoyl-[acp] <=> Hexanoyl-[acp]. Hexanoyl-[acp] + NAD+ <=> trans-Hex-2-enoyl-[acp] + NADH + H+ (R04955, EC 1.3.1.9). Catalysed by enoyl-[acyl-carrier protein] reductase I: fabi. Alternatively: Hexanoyl-[acp] + NADP+ <=> trans-Hex-2-enoyl-[acp] + NADPH + H+ (R04956, EC 1.3.1.10). Catalysed by enoyl-[acyl-carrier protein] reductase I: fabi.
Step 9: Hexanoyl-[acp] + Malonyl-[acyl-carrier protein] => 3-Oxooctanoyl-[acp]. Hexanoyl-[acp] + Malonyl-[acyl-carrier protein] <=> 3-Oxooctanoyl-[acp] + CO2 + Acyl-carrier protein (R04957, EC 2.3.1.179, 2.3.1.41). Catalysed by 3-oxoacyl-[acyl-carrier-protein] synthase I: fabB; 3-oxoacyl-[acyl-carrier-protein] synthase II: fabF.
Step 10: 3-Oxooctanoyl-[acp] <=> (3R)-3-Hydroxyoctanoyl-[acyl-carrier protein]. (3R)-3-Hydroxyoctanoyl-[acyl-carrier protein] + NADP+ <=> 3-Oxooctanoyl-[acp] + NADPH + H+ (R04536, EC 1.1.1.100). Catalysed by 3-oxoacyl-[acyl-carrier protein] reductase: fabG.
Step 11: (3R)-3-Hydroxyoctanoyl-[acyl-carrier protein] <=> trans-Oct-2-enoyl-[acp]. (3R)-3-Hydroxyoctanoyl-[acyl-carrier protein] <=> trans-Oct-2-enoyl-[acp] + H2O (R04537, EC 4.2.1.59). Catalysed by 3-hydroxyacyl-[acyl-carrier protein] dehydratase / trans-2-decenoyl-[acyl-carrier protein] isomerase: fabA; 3-hydroxyacyl-[acyl-carrier-protein] dehydratase: fabZ.
Step 12: trans-Oct-2-enoyl-[acp] <=> Octanoyl-[acp]. Octanoyl-[acp] + NAD+ <=> trans-Oct-2-enoyl-[acp] + NADH + H+ (R04958, EC 1.3.1.9). Catalysed by enoyl-[acyl-carrier protein] reductase I: fabi. Alternatively: Octanoyl-[acp] + NADP+ <=> trans-Oct-2-enoyl-[acp] + NADPH + H+ (R04959, EC 1.3.1.10). Catalysed by enoyl-[acyl-carrier protein] reductase I: fabi.
Step 13: Octanoyl-[acp] + Malonyl-[acyl-carrier protein] => 3-Oxodecanoyl-[acp]. Octanoyl-[acp] + Malonyl-[acyl-carrier protein] <=> 3-Oxodecanoyl-[acp] + CO2 + Acyl-carrier protein (R04960, EC 2.3.1.179, 2.3.1.41). Catalysed by 3-oxoacyl-[acyl-carrier-protein] synthase I: fabB; 3-oxoacyl-[acyl-carrier-protein] synthase II: fabF.
Step 14: 3-Oxodecanoyl-[acp] <=> (3R)-3-Hydroxydecanoyl-[acyl-carrier protein]. (3R)-3-Hydroxydecanoyl-[acyl-carrier protein] + NADP+ <=> 3-Oxodecanoyl-[acp] + NADPH (R04534, EC 1.1.1.100). Catalysed by 3-oxoacyl-[acyl-carrier protein] reductase: fabG.
Step 15: (3R)-3-Hydroxydecanoyl-[acyl-carrier protein] <=> trans-Dec-2-enoyl-[acp]. (3R)-3-Hydroxydecanoyl-[acyl-carrier protein] <=> trans-Dec-2-enoyl-[acp] + H2O (R04535, EC 4.2.1.59). Catalysed by 3-hydroxyacyl-[acyl-carrier protein] dehydratase / trans-2-decenoyl-[acyl-carrier protein] isomerase: fabA; 3-hydroxyacyl-[acyl-carrier-protein] dehydratase: fabZ.
Step 16: trans-Dec-2-enoyl-[acp] <=> Decanoyl-[acp]. Decanoyl-[acp] + NAD+ <=> trans-Dec-2-enoyl-[acp] + NADH + H+ (R04961, EC 1.3.1.9). Catalysed by enoyl-[acyl-carrier protein] reductase I: fabi. Alternatively: Decanoyl-[acp] + NADP+ <=> trans-Dec-2-enoyl-[acp] + NADPH + H+ (R04962, EC 1.3.1.10). Catalysed by enoyl-[acyl-carrier protein] reductase I: fabi.
Step 17: Decanoyl-[acp] + Malonyl-[acyl-carrier protein] => 3-Oxododecanoyl-[acp]. Decanoyl-[acp] + Malonyl-[acyl-carrier protein] <=> 3-Oxododecanoyl-[acp] + CO2 + Acyl-carrier protein (R04963, EC 2.3.1.179, 2.3.1.41). Catalysed by 3-oxoacyl-[acyl-carrier-protein] synthase I: fabB; 3-oxoacyl-[acyl-carrier-protein] synthase II: fabF.
Step 18: 3-Oxododecanoyl-[acp] <=> (3R)-3-Hydroxydodecanoyl-[acyl-carrier protein]. (3R)-3-Hydroxydodecanoyl-[acyl-carrier protein] + NADP+ <=> 3-Oxododecanoyl-[acp] + NADPH + H+ (R04964, EC 1.1.1.100). Catalysed by 3-oxoacyl-[acyl-carrier protein] reductase: fabG.
Step 19: (3R)-3-Hydroxydodecanoyl-[acyl-carrier protein] <=> trans-Dodec-2-enoyl-[acp]. (3R)-3-Hydroxydodecanoyl-[acyl-carrier protein] <=> trans-Dodec-2-enoyl-[acp] + H2O (R04965, EC 4.2.1.59). Catalysed by 3-hydroxyacyl-[acyl-carrier protein] dehydratase / trans-2-decenoyl-[acyl-carrier protein] isomerase: fabA; 3-hydroxyacyl-[acyl-carrier-protein] dehydratase: fabZ.
Step 20: trans-Dodec-2-enoyl-[acp] <=> Dodecanoyl-[acyl-carrier protein]. Dodecanoyl-[acyl-carrier protein] + NAD+ <=> trans-Dodec-2-enoyl-[acp] + NADH + H+ (R04724, EC 1.3.1.9). Catalysed by enoyl-[acyl-carrier protein] reductase I: fabi. Alternatively: Dodecanoyl-[acyl-carrier protein] + NADP+ <=> trans-Dodec-2-enoyl-[acp] + NADPH + H+ (R04725, EC 1.3.1.10). Catalysed by enoyl-[acyl-carrier protein] reductase I: fabi.
Step 21: Dodecanoyl-[acyl-carrier protein] + Malonyl-[acyl-carrier protein] => 3-Oxotetradecanoyl-[acp]. Dodecanoyl-[acyl-carrier protein] + Malonyl-[acyl-carrier protein] <=> 3-Oxotetradecanoyl-[acp] + CO2 + Acyl-carrier protein (R04726, EC 2.3.1.179, 2.3.1.41). Catalysed by 3-oxoacyl-[acyl-carrier-protein] synthase I: fabB; 3-oxoacyl-[acyl-carrier-protein] synthase II: fabF.
Step 22: 3-Oxotetradecanoyl-[acp] <=> (3R)-3-Hydroxytetradecanoyl-[acyl-carrier protein]. (3R)-3-Hydroxytetradecanoyl-[acyl-carrier protein] + NADP+ <=> 3-Oxotetradecanoyl-[acp] + NADPH + H+ (R04566, EC 1.1.1.100). Catalysed by 3-oxoacyl-[acyl-carrier protein] reductase: fabG.
Step 23: (3R)-3-Hydroxytetradecanoyl-[acyl-carrier protein] <=> trans-Tetradec-2-enoyl-[acp]. (3R)-3-Hydroxytetradecanoyl-[acyl-carrier protein] <=> trans-Tetradec-2-enoyl-[acp] + H2O (R04568, EC 4.2.1.59). Catalysed by 3-hydroxyacyl-[acyl-carrier protein] dehydratase / trans-2-decenoyl-[acyl-carrier protein] isomerase: fabA; 3-hydroxyacyl-[acyl-carrier-protein] dehydratase: fabZ.
Step 24: trans-Tetradec-2-enoyl-[acp] <=> Tetradecanoyl-[acp]. Tetradecanoyl-[acp] + NAD+ <=> trans-Tetradec-2-enoyl-[acp] + NADH + H+ (R04966, EC 1.3.1.9). Catalysed by enoyl-[acyl-carrier protein] reductase I: fabi. Alternatively: Tetradecanoyl-[acp] + NADP+ <=> trans-Tetradec-2-enoyl-[acp] + NADPH + H+ (R04967, EC 1.3.1.10). Catalysed by enoyl-[acyl-carrier protein] reductase I: fabi.
Step 25: Tetradecanoyl-[acp] + Malonyl-[acyl-carrier protein] => 3-Oxohexadecanoyl-[acp]. Tetradecanoyl-[acp] + Malonyl-[acyl-carrier protein] <=> 3-Oxohexadecanoyl-[acp] + CO2 + Acyl-carrier protein (R04968, EC 2.3.1.179, 2.3.1.41). Catalysed by 3-oxoacyl-[acyl-carrier-protein] synthase I: fabB; 3-oxoacyl-[acyl-carrier-protein] synthase II: fabF.
Step 26: 3-Oxohexadecanoyl-[acp] <=> (3R)-3-Hydroxypalmitoyl-[acyl-carrier protein]. (3R)-3-Hydroxypalmitoyl-[acyl-carrier protein] + NADP+ <=> 3-Oxohexadecanoyl-[acp] + NADPH + H+ (R04543, EC 1.1.1.100). Catalysed by 3-oxoacyl-[acyl-carrier protein] reductase: fabG.
Step 27: (3R)-3-Hydroxypalmitoyl-[acyl-carrier protein] <=> trans-Hexadec-2-enoyl-[acp]. (3R)-3-Hydroxypalmitoyl-[acyl-carrier protein] <=> trans-Hexadec-2-enoyl-[acp] + H2O (R04544, EC 4.2.1.59). Catalysed by 3-hydroxyacyl-[acyl-carrier protein] dehydratase / trans-2-decenoyl-[acyl-carrier protein] isomerase: fabA; 3-hydroxyacyl-[acyl-carrier-protein] dehydratase: fabZ.
Step 28: trans-Hexadec-2-enoyl-[acp] <=> Hexadecanoyl-[acp]. Hexadecanoyl-[acp] + NAD+ <=> trans-Hexadec-2-enoyl-[acp] + NADH + H+ (R04969, EC 1.3.1.9). Catalysed by enoyl-[acyl-carrier protein] reductase I: fabi. Alternatively: Hexadecanoyl-[acp] + NADP+ <=> trans-Hexadec-2-enoyl-[acp] + NADPH + H+ (R04970, EC 1.3.1.10). Catalysed by enoyl-[acyl-carrier protein] reductase I: fabi.

[Reaction sequence 2 (genes listed for only part of it)]
Step 1: Acetyl-CoA <=> Malonyl-CoA. ATP + Acetyl-CoA + HCO3- <=> ADP + Orthophosphate + Malonyl-CoA (R00742, EC 6.4.1.2). Catalysed by acetyl-CoA carboxylase, biotin carboxylase subunit: accC (LF82_0010); acetyl-CoA carboxylase carboxyl transferase subunit alpha: accA (LF82_0008); acetyl-CoA carboxylase carboxyl transferase subunit beta: accD (LF82_0011); acetyl-CoA carboxylase biotin carboxyl carrier protein: accB (LF82_0009).
Step 2: Malonyl-CoA => Malonyl-[acyl-carrier protein]. Malonyl-CoA + Acyl-carrier protein <=> CoA + Malonyl-[acyl-carrier protein] (R01626, EC 2.3.1.39). Catalysed by [acyl-carrier-protein] S-malonyltransferase: fabD (LF82_0606).
Step 3: From the substrate of step 1: Acetyl-CoA => Acetyl-[acyl-carrier protein]. Reaction R01624. No gene is listed for this step.
Step 4: Acetyl-[acyl-carrier protein] + Malonyl-[acyl-carrier protein] => Acetoacetyl-[acp]. Reaction R04355 (fabB, fabF), as in step 1 of reaction sequence 1.
Alternative to steps 3-4: Acetyl-CoA + Malonyl-[acyl-carrier protein] => Acetoacetyl-[acp]. Acetyl-CoA + Malonyl-[acyl-carrier protein] <=> Acetoacetyl-[acp] + CoA + CO2 (R10707, EC 2.3.1.180). Catalysed by 3-oxoacyl-[acyl-carrier-protein] synthase III: LF82_202, fabH (LF82_0609).

[Further reactions]
Hexadecanoic acid => Palmitoyl-CoA. ATP + Hexadecanoic acid + CoA <=> AMP + Palmitoyl-CoA + Diphosphate (R01280, EC 6.2.1.3). Catalysed by long-chain-fatty-acid---CoA ligase: fadD (LF82_0615).
Acyl-[acyl-carrier protein] + Malonyl-[acyl-carrier protein] => 3-Oxoacyl-[acyl-carrier protein]. Acyl-[acyl-carrier protein] + Malonyl-[acyl-carrier protein] <=> 3-Oxoacyl-[acyl-carrier protein] + CO2 + Acyl-carrier protein (R02768, EC 2.3.1.179, 2.3.1.41). Catalysed by 3-oxoacyl-[acyl-carrier-protein] synthase I: fabB; 3-oxoacyl-[acyl-carrier-protein] synthase II: fabF.
3-Oxoacyl-[acyl-carrier protein] <=> (3R)-3-Hydroxyacyl-[acyl-carrier protein]. (3R)-3-Hydroxyacyl-[acyl-carrier protein] + NADP+ <=> 3-Oxoacyl-[acyl-carrier protein] + NADPH + H+ (R02767, EC 1.1.1.100). Catalysed by 3-oxoacyl-[acyl-carrier protein] reductase: fabG.
(3R)-3-Hydroxyacyl-[acyl-carrier protein] <=> trans-2,3-Dehydroacyl-[acyl-carrier protein]. (3R)-3-Hydroxyacyl-[acyl-carrier protein] <=> trans-2,3-Dehydroacyl-[acyl-carrier protein] + H2O (R10208, EC 4.2.1.59). Catalysed by 3-hydroxyacyl-[acyl-carrier protein] dehydratase / trans-2-decenoyl-[acyl-carrier protein] isomerase: fabA; 3-hydroxyacyl-[acyl-carrier-protein] dehydratase: fabZ.
trans-2,3-Dehydroacyl-[acyl-carrier protein] <=> Acyl-[acyl-carrier protein]. Acyl-[acyl-carrier protein] + NAD+ <=> trans-2,3-Dehydroacyl-[acyl-carrier protein] + NADH + H+ (R01403, EC 1.3.1.9). Catalysed by enoyl-[acyl-carrier protein] reductase I: fabi.
trans-2,3-Dehydroacyl-[acyl-carrier protein] <=> Acyl-[acyl-carrier protein]. Acyl-[acyl-carrier protein] + NADP+ <=> trans-2,3-Dehydroacyl-[acyl-carrier protein] + NADPH + H+ (R01404, EC 1.3.1.10). Catalysed by enoyl-[acyl-carrier protein] reductase I: fabi.
Hexadecanoyl-[acp] + Malonyl-[acyl-carrier protein] => 3-Oxostearoyl-[acp]. Hexadecanoyl-[acp] + Malonyl-[acyl-carrier protein] <=> 3-Oxostearoyl-[acp] + Acyl-carrier protein + CO2 (R07762, EC 2.3.1.179, 2.3.1.41). Catalysed by 3-oxoacyl-[acyl-carrier-protein] synthase I: fabB; 3-oxoacyl-[acyl-carrier-protein] synthase II: fabF.
3-Oxostearoyl-[acp] <=> (3R)-3-Hydroxyoctadecanoyl-[acyl-carrier protein]. 3-Oxostearoyl-[acp] + NADPH + H+ <=> (3R)-3-Hydroxyoctadecanoyl-[acyl-carrier protein] + NADP+ (R07763, EC 1.1.1.100). Catalysed by 3-oxoacyl-[acyl-carrier protein] reductase: fabG.
(3R)-3-Hydroxyoctadecanoyl-[acyl-carrier protein] <=> (2E)-Octadecenoyl-[acp]. (3R)-3-Hydroxyoctadecanoyl-[acyl-carrier protein] <=> (2E)-Octadecenoyl-[acp] + H2O (R07764, EC 2.3.1.-, 4.2.1.-). Catalysed by 3-hydroxyacyl-[acyl-carrier-protein] dehydratase: fabZ.
(2E)-Octadecenoyl-[acp] <=> Octadecanoyl-[acyl-carrier protein]. (2E)-Octadecenoyl-[acp] + NADH + H+ <=> Octadecanoyl-[acyl-carrier protein] + NAD+ (R07765, EC 1.3.1.9). Catalysed by enoyl-[acyl-carrier protein] reductase I: fabi.
trans-Dec-2-enoyl-[acp] <=> cis-Dec-3-enoyl-[acp] (R07639, EC 5.3.3.14). Catalysed by 3-hydroxyacyl-[acyl-carrier protein] dehydratase / trans-2-decenoyl-[acyl-carrier protein] isomerase: fabA.
Long-chain fatty acid => Long-chain acyl-CoA. ATP + Long-chain fatty acid + CoA <=> AMP + Diphosphate + Long-chain acyl-CoA (R00390, EC 6.2.1.3). Catalysed by long-chain-fatty-acid---CoA ligase: fadD.

[Other genes on the map]
acpP (LF82_0021): acyl carrier protein [K02078]
LF82_485: acyl carrier protein [K02078]

Name of this pathway: Fatty acid biosynthesis - Escherichia coli LF82
KEGG pathway elf00061
Class: Metabolism > Lipid metabolism

[Modules complete in this genome]
beta-Oxidation, acyl-CoA synthesis (M00086)
Fatty acid biosynthesis, initiation (M00082)
Fatty acid biosynthesis, elongation (M00083)
